One subsystem of AGORA 1.03 Bacillus subtilis str. 168, a genome-scale metabolic model of Bacillus subtilis str. 168: 6 reactions and 7 genes.

1. nitric oxide dioxygenase, EC 1.14.12.17
   NADH + 2 Nitric oxide + 2 O2 -> H+ + NAD+ + 2 Nitrate  (cytosol)
   Genes: g.423.peg.749

2. Nitrate reductase (Ubiquinol-8)
   2 H+ [cytosol] + Nitrate [cytosol] + Ubiquinol-8 [cytosol] -> H2O [cytosol] + 2 H+ [extracellular space] + Nitrite [cytosol] + Ubiquinone-8 [cytosol]
   Genes: 224308.1.peg.3732 and 224308.1.peg.3733 and 224308.1.peg.3734 and 224308.1.peg.3735 and 224308.1.peg.3739

3. Nitrate reductase (Menaquinol-8)
   2 H+ [cytosol] + Menaquinol 8 [cytosol] + Nitrate [cytosol] -> H2O [cytosol] + 2 H+ [extracellular space] + Menaquinone 8 [cytosol] + Nitrite [cytosol]
   Genes: 224308.1.peg.3732 and 224308.1.peg.3733 and 224308.1.peg.3734 and 224308.1.peg.3735 and 224308.1.peg.3739

4. nitrate reductase NADH
   H+ + NADH + Nitrate -> H2O + NAD+ + Nitrite  (cytosol)
   Genes: 224308.1.peg.332

5. nitrate reductase NADPH
   H+ + NADPH + Nitrate -> H2O + NADP+ + Nitrite  (cytosol)
   Genes: 224308.1.peg.332

6. nitric oxide dioxygenase, EC 1.14.12.17
   NADPH + 2 Nitric oxide + 2 O2 -> H+ + NADP+ + 2 Nitrate  (cytosol)
   Genes: g.423.peg.749

Genes: 224308.1.peg.3732, 224308.1.peg.3733, 224308.1.peg.3734, 224308.1.peg.3735, 224308.1.peg.3739, g.423.peg.749, 224308.1.peg.332

Subsystem: Nitrogen metabolism